Path2Models BMID000000141822: C5-Branched dibasic acid metabolism
Organism: Delftia acidovorans (strain DSM 14801 / SPH-1)
6 reactions and 13 genes.
The model assigns no subsystems; reactions are grouped by the KEGG pathway of their KEGG reaction, so a group may be only a fragment of its pathway. Arrows are two-way because the pipeline did not curate directions.

1. R03898 (MNXR15483_i), EC 4.2.1.35
   H2O + citraconate(2-) <=> D-erythro-3-methylmalate(2-)  (intracellular)
   Genes: leuC [Daci_5235] or leuD [Daci_5237]

2. (2R,3S)-3-methylmalate:NAD+ oxidoreductase (MNXR14719_i), EC 1.1.1.85, 1.1.1.n5
   NADH(2-) + CO(2) + 2-oxobutanoate <=> D-erythro-3-methylmalate(2-) + NAD(+)  (intracellular)
   Genes: leuB [Daci_5238]

3. (R)-2-Methylmalate hydro-lyase (MNXR7636_i), EC 4.2.1.35
   H2O + citraconate(2-) <=> D-citramalate(2-)  (intracellular)
   Genes: leuC [Daci_5235] or leuD [Daci_5237]

4. pyruvate:pyruvate acetaldehydetransferase (decarboxylating) (MNXR392_i), EC 2.2.1.6, 4.1.3.18
   H(+) + 2 pyruvate <=> CO(2) + 2-acetyllactate  (intracellular)
   Genes: DACI_RS05180 [Daci_1020] or DACI_RS11415 [Daci_2284] or ilvN [Daci_4866] or DACI_RS24590 [Daci_4867] or MetaCyc_GHK3_2311_MONOMER or MetaCyc_GHK3_4936_MONOMER or MetaCyc_GHK3_4937_MONOMER

5. 4-hydroxy-4-methyl-2-oxoglutarate pyruvate-lyase (pyruvate-forming) (MNXR7097_i), EC 4.1.3.17
   2 pyruvate <=> 4-hydroxy-4-methyl-2-oxoglutarate(2-)  (intracellular)
   Genes: ligK [Daci_4448]

6. Itaconate:CoA ligase (ADP-forming) (MNXR3139_i), EC 6.2.1.5
   CoA + itaconate(2-) + ATP <=> itaconyl-CoA(5-) + ADP + phosphate  (intracellular)
   Genes: sucD [Daci_0868] or sucC [Daci_0869]

Genes: leuC, leuD, leuB, DACI_RS05180, DACI_RS11415, ilvN, DACI_RS24590, MetaCyc_GHK3_2311_MONOMER, MetaCyc_GHK3_4936_MONOMER, MetaCyc_GHK3_4937_MONOMER, ligK, sucD, sucC